One subsystem of 85962.8 (emmamglass/Bacterial_Pathogens_GENRE_Database), a genome-scale metabolic model of Helicobacter pylori 26695: 66 reactions and 56 genes.
The model file names no subsystems; reactions are grouped by the subsystem or pathway that their identifiers have in BiGG, VMH, KEGG or MetaCyc, so a group may be only a fragment of its pathway.
Gene identifiers with a prefix, such as ncn:BZZ01_21415, appear to be sequence matches in KEGG and can belong to other species.

1. Deoxyadenosine 5'-Triphosphate:Dna Deoxynucleotidyltransferase (Dna-Directed), EC 2.7.7.7
   PPi => dATP  (cytosol)
   Genes: ncn:BZZ01_21415 or rub:GBA63_16850 or hpy:HP1470 or hpy:HP1022 or heo:C694_07160 or hpy:HP0500 or rgn:RGna_12450 or hpy:HP1247 or hpy:HP0717 or hpy:HP1231 or hpy:HP1460 or got:AXE85_05415

2. Dadp Phosphotransferase, EC 2.7.4.6
   dADP + ATP <=> ADP + dATP  (cytosol)
   Genes: hpy:HP0198

3. Deoxyguanosine 5'-Triphosphate:Dna Deoxynucleotidyltransferase (Dna-Directed), EC 2.7.7.7
   PPi => dGTP  (cytosol)
   Genes: ncn:BZZ01_21415 or rub:GBA63_16850 or hpy:HP1470 or hpy:HP1022 or heo:C694_07160 or hpy:HP0500 or rgn:RGna_12450 or hpy:HP1247 or hpy:HP0717 or hpy:HP1231 or hpy:HP1460 or got:AXE85_05415

4. Dgdp Phosphotransferase, EC 2.7.4.6
   dGDP + ATP <=> ADP + dGTP  (cytosol)
   Genes: hpy:HP0198

5. 2'-Deoxyguanosine 5'-triphosphate diphosphohydrolase, EC 3.6.1.-, 3.6.1.19
   H2O + dGTP => PPi + 2 H+ + dGMP  (cytosol)
   Genes: hhm:BN341_17700

6. 2'-Deoxyguanosine 5'-monophosphate phosphohydrolase, EC 3.1.3.5
   dGMP + H2O => Deoxyguanosine + Phosphate  (cytosol)
   Genes: hsd:SD1D_2073 or tnr:Thena_1171 or hpy:HP0930

7. Dgmp Phosphotransferase, EC 2.7.4.12, 2.7.4.8
   ATP + H+ + dGMP <=> ADP + dGDP  (cytosol)
   Genes: hpy:HP0321

8. 2'-Deoxyguanosine 5'-diphosphate:oxidized-thioredoxin, EC 1.17.4.1
   GDP + trdrd <=> H2O + dGDP + trdox  (cytosol)
   Genes: hpy:HP0680 or hpy:HP0364

9. 2'-Deoxyadenosine 5'-diphosphate:oxidized-thioredoxin, EC 1.17.4.1
   ADP + trdrd <=> H2O + dADP + trdox  (cytosol)
   Genes: hpy:HP0680 or hpy:HP0364

10. Atp:Damp Phosphotransferase, EC 2.7.4.11, 2.7.4.3
   ATP + H+ + dAMP <=> ADP + dADP  (cytosol)
   Genes: hpy:HP0618

11. Diphosphate 5-Phospho-Alpha-D-Ribosyltransferase, EC 2.4.2.22, 2.4.2.7, 2.4.2.8
   Guanine + PRPP => GMP + PPi + H+  (cytosol)
   Genes: hpy:HP0572 or syf:Synpcc7942_2454 or hpy:HP0735

12. 5'-AMP nucleotidase, EC 3.1.3.5
   H2O + GMP <=> Phosphate + Guanosine  (cytosol)
   Genes: tnr:Thena_1171 or hpy:HP0930

13. Inosine-5'-Phosphate:Nadp+ Oxidoreductase (Aminating), EC 1.6.6.8, 1.7.1.7
   NADPH + 2 H+ + GMP => NADP + NH3 + IMP  (cytosol)
   Genes: heo:C694_04375

14. 5'-AMP nucleotidase, EC 3.1.3.5, 3.1.3.99
   IMP + H2O <=> Inosine + Phosphate  (cytosol)
   Genes: tnr:Thena_1171 or hpy:HP0930

15. IMP dehydrogenase, EC 1.1.1.205
   H2O + NAD + IMP <=> NADH + H+ + XMP  (cytosol)
   Genes: hpy:HP0829

16. Xanthosine 5'-Phosphate Phosphohydrolase, EC 3.1.3.5
   XMP + H2O => Xanthosine + Phosphate  (cytosol)
   Genes: tnr:Thena_1171 or hpy:HP0930

17. Gmp Synthetase, EC 6.3.4.1, 6.3.5.2
   ATP + NH3 + XMP => PPi + AMP + 3 H+ + GMP  (cytosol)
   Genes: hpy:HP0409

18. Guanylate Kinase, EC 2.7.4.8
   ATP + H+ + GMP <=> ADP + GDP  (cytosol)
   Genes: hpy:HP0321

19. GMP synthase, EC 6.3.5.2
   H2O + ATP + L-Glutamine + XMP => PPi + AMP + L-Glutamate + 3 H+ + GMP  (cytosol)
   Genes: hpy:HP0409

20. ADENYLOSUCCINATE-SYNTHASE-RXN, EC 6.3.4.4
   GTP + L-Aspartate + IMP => Phosphate + GDP + 2 H+ + Adenylosuccinate  (cytosol)
   Genes: hpy:HP0255

21. 6-N-(1,2-dicarboxyethyl)AMP AMP-lyase, EC 4.3.2.2
   Adenylosuccinate <=> AMP + Fumarate  (cytosol)
   Genes: hpy:HP1112

22. 6-N-(1,2-Dicarboxyethyl)Amp Amp-Lyase, EC 4.3.2.2
   SAICAR <=> Fumarate + AICAR  (cytosol)
   Genes: hpy:HP1112

23. 1-(5'-Phosphoribosyl)-5-Amino-4-Imidazolecarboxamide:Pyrophosphate Phosphoribosyltransferase, EC 2.4.2.7
   5-Amino-4-imidazolecarboxyamide + PRPP => AICAR + PPi + H+  (cytosol)
   Genes: hpy:HP0572 or syf:Synpcc7942_2454

24. 2',3'-Cyclic GMP 3'-nucleotidohydrolase, EC 3.1.4.16
   2',3'-Cyclic GMP + H2O <=> Gp + H+  (cytosol)
   Genes: hpy:HP0104

25. 3'-nucleotidase (GMP), EC 3.1.3.6
   H2O + Gp => Guanosine + Phosphate  (cytosol)
   Genes: hpy:HP0104

26. 2',3'-Cyclic AMP 3'-nucleotidohydrolase, EC 3.1.4.16
   2',3'-Cyclic AMP + H2O <=> 3'-AMP + H+  (cytosol)
   Genes: hpy:HP0104

27. 3'-Adenosine monophosphate phosphohydrolase, EC 3.1.3.6
   H2O + 3'-AMP => Adenosine + Phosphate  (cytosol)
   Genes: hpy:HP0104

28. Purine Nucleoside Phosphorylase, EC 2.4.2.1
   Phosphate + Adenosine <=> Adenine + Ribose 1-phosphate  (cytosol)
   Genes: hpy:HP1178 or grl:LPB144_01320

29. ADENPRIBOSYLTRAN-RXN, EC 2.4.2.7, 2.4.2.8
   PRPP + Adenine => PPi + AMP + H+  (cytosol)
   Genes: hpy:HP0572 or syf:Synpcc7942_2454

30. Deoxyadenosine:orthophosphate ribosyltransferase, EC 2.4.2.1
   Adenine + deoxyribose-1-phosphate => Phosphate + Deoxyadenosine  (cytosol)
   Genes: hpy:HP1178 or grl:LPB144_01320

31. ATP:deoxyadenosine 5'-phosphotransferase, EC 2.7.1.76
   ATP + Deoxyadenosine <=> ADP + H+ + dAMP  (cytosol)

32. 2'-Deoxyadenosine 5'-monophosphate phosphohydrolase, EC 3.1.3.5
   dAMP + H2O => Deoxyadenosine + Phosphate  (cytosol)
   Genes: hsd:SD1D_2073 or tnr:Thena_1171 or hpy:HP0930

33. Inosine:Phosphate Alpha-D-Ribosyltransferase, EC 2.4.2.1, 2.4.2.15
   HYXN + Ribose 1-phosphate => Phosphate + Inosine  (cytosol)
   Genes: hpy:HP1178 or grl:LPB144_01320

34. Xanthosine:Orthophosphate Ribosyltransferase, EC 2.4.2.-, 2.4.2.1
   XAN + Ribose 1-phosphate => Phosphate + Xanthosine  (cytosol)
   Genes: hpy:HP1178 or grl:LPB144_01320

35. Purine Nucleoside Phosphorylase, EC 2.4.2.1, 2.4.2.15
   Guanine + Ribose 1-phosphate => Phosphate + Guanosine  (cytosol)
   Genes: hpy:HP1178 or grl:LPB144_01320

36. APS:ATP adenylyltransferase, EC 2.7.7.53
   APS + ATP => Sulfate + AppppA + H+  (cytosol)
   Genes: trl:A3L10_05800 or heq:HPF32_0707

37. ADP:ATP adenylyltransferase, EC 2.7.7.53
   ATP + ADP => Phosphate + H+ + AppppA  (cytosol)
   Genes: trl:A3L10_05800 or heq:HPF32_0707

38. Adp-Ribose Pyrophosphatase, EC 3.6.1.-, 3.6.1.13, 3.6.1.21
   ADPribose + H2O => AMP + 2 H+ + ribose-5-phosphate  (cytosol)
   Genes: noj:EJ995_08015

39. ATP:IDP phosphotransferase, EC 2.7.4.6
   IDP + ATP <=> ITP + ADP  (cytosol)
   Genes: hpy:HP0198

40. Inosine 5'-triphosphate pyrophosphohydrolase, EC 3.6.1.-, 3.6.1.19, 3.6.1.8
   H2O + ITP => PPi + 2 H+ + IMP  (cytosol)
   Genes: hhm:BN341_17700

41. ATP:ADP phosphatransferase
   =>
   Genes: hpy:HP0198 Closed in the default model.

42. Gdp Phosphotransferase, EC 2.7.4.6
   GDP + ATP <=> ADP + GTP  (cytosol)
   Genes: hpy:HP0198

43. Atp:Didp Phosphotransferase, EC 2.7.4.6
   dIDP + ATP <=> dITP + ADP  (cytosol)
   Genes: hpy:HP0198

44. 2'-Deoxyinosine-5'-triphosphate pyrophosphohydrolase, EC 3.6.1.-, 3.6.1.19
   H2O + dITP => dIMP + PPi + 2 H+  (cytosol)
   Genes: hhm:BN341_17700

45. 5'-Nucleotidase, EC 3.1.3.5
   H2O + AMP => Phosphate + Adenosine  (cytosol)
   Genes: tnr:Thena_1171 or hpy:HP0930

46. 3.6.4.9-RXN, EC 3.6.1.15, 3.6.1.3, 3.6.1.5
   H2O + ATP => ADP + Phosphate + H+  (cytosol)
   Genes: ddt:AAY81_02065 or hpy:HP1072 or hpy:HP1503 or mmet:MCMEM_1767

47. Deoxyguanosine:orthophosphate ribosyltransferase, EC 2.4.2.1, 2.4.2.4
   deoxyribose-1-phosphate + Guanine => Phosphate + Deoxyguanosine  (cytosol)
   Genes: hpy:HP1178 or grl:LPB144_01320

48. Deoxyinosine:orthophosphate ribosyltransferase, EC 2.4.2.1, 2.4.2.4
   HYXN + deoxyribose-1-phosphate => Deoxyinosine + Phosphate  (cytosol)
   Genes: hpy:HP1178 or grl:LPB144_01320

49. Sulfate Adenylyltransferase, EC 2.7.7.4
   PPi + APS => ATP + Sulfate  (cytosol)
   Genes: bra:BRADO1063 or pmob:HG718_01310 or fla:SY85_11130 or ahu:A6A40_03165 or brk:CWS35_01960 or ccoi:YSU_00810

50. Adenylylsulfate Kinase, EC 2.7.1.25
   ATP + APS <=> 3-phosphoadenylylsulfate + ADP + H+  (cytosol)
   Genes: bra:BRADO1063 or pmob:HG718_01310 or ahu:A6A40_03165 or brk:CWS35_01960

51. Gtp Diphosphokinase, EC 2.7.6.5
   ATP + GTP <=> AMP + 2 H+ + Guanosine 5'-triphosphate,3'-diphosphate  (cytosol)
   Genes: hpy:HP0775

52. Guanosine-5'-Triphosphate,3'-Diphosphate Pyrophosphatase, EC 3.6.1.11, 3.6.1.40
   Guanosine 5'-triphosphate,3'-diphosphate + H2O => Guanosine 3',5'-bis(diphosphate) + Phosphate + H+  (cytosol)
   Genes: hpy:HP0278

53. Guanosine-3',5'-bis(diphosphate) 3'-pyrophosphohydrolase, EC 3.1.7.2
   H2O + Guanosine 3',5'-bis(diphosphate) => PPi + GDP  (cytosol)
   Genes: hpy:HP0775

54. AMP polynucleotidylexotransferase, EC 2.7.7.19, 2.7.7.48, 2.7.7.6
   PPi => ATP  (cytosol)
   Genes: hpy:HP1293 or hpy:HP1198 or heo:C694_03985

55. Gtp:Rna Guanylyltransferase (Dna-Directed), EC 2.7.7.48, 2.7.7.6
   PPi => GTP  (cytosol)
   Genes: hpy:HP1293 or hpy:HP1198 or heo:C694_03985

56. Adenylate Cyclase, Nucleus, EC 4.6.1.1
   ATP => PPi + H+ + cAMP  (cytosol)
   Genes: oni:Osc7112_4342 or lep:Lepto7376_4199

57. Adenosine 3',5'-Phosphate 5'-Nucleotidohydrolase, Nucleus, EC 3.1.4.17, 3.1.4.53
   cAMP + H2O => AMP + H+  (cytosol)
   Genes: nga:Ngar_c25140

58. Guanylate Cyclase, Nucleus, EC 4.6.1.1, 4.6.1.2
   GTP => cGMP + PPi + H+  (cytosol)
   Genes: oni:Osc7112_4342 or lep:Lepto7376_4199

59. Phosphoribosylglycinamide Synthetase, EC 6.3.4.13
   5-Phosphoribosylamine + ATP + Glycine => GAR + ADP + Phosphate + H+  (cytosol)
   Genes: hpy:HP1218

60. Xmp:Pyrophosphate Phosphoribosyltransferase, EC 2.4.2.22, 2.4.2.8
   PRPP + XAN => PPi + H+ + XMP  (cytosol)
   Genes: hpy:HP0735

61. Adenylokinase, EC 2.7.4.3
   ATP + AMP + H+ <=> 2 ADP  (cytosol)
   Genes: hpy:HP0618

62. XTP pyrophosphohydrolase, EC 3.6.1.-, 3.6.1.19, 3.6.1.66
   XTP + H2O => PPi + 2 H+ + XMP  (cytosol)
   Genes: hhm:BN341_17700

63. GTP diphosphohydrolase (diphosphate-forming), EC 3.6.1.19, 3.6.1.8
   H2O + GTP => PPi + 2 H+ + GMP  (cytosol)
   Genes: hhm:BN341_17700

64. Allantoinase, EC 3.5.2.5
   (S)-(+)-allantoin + H2O => Allantoate + H+  (cytosol)
   Genes: elq:Ga0102493_11601

65. Polyribonucleotide:Phosphate Guanylyltransferase, EC 2.7.7.8
   Phosphate => GDP  (cytosol)
   Genes: hpy:HP1213

66. Polyribonucleotide:Phosphate Adenylyltransferase, EC 2.7.7.8
   Phosphate => ADP  (cytosol)
   Genes: hpy:HP1213

Genes: ncn:BZZ01_21415, rub:GBA63_16850, hpy:HP1470, hpy:HP1022, heo:C694_07160, hpy:HP0500, rgn:RGna_12450, hpy:HP1247, hpy:HP0717, hpy:HP1231, hpy:HP1460, got:AXE85_05415, hpy:HP0572, syf:Synpcc7942_2454, hpy:HP0735, hpy:HP0104, trl:A3L10_05800, heq:HPF32_0707, hpy:HP0278, nga:Ngar_c25140, hsd:SD1D_2073, tnr:Thena_1171, hpy:HP0930, noj:EJ995_08015, hpy:HP0198, ddt:AAY81_02065, hpy:HP1072, hpy:HP1503, mmet:MCMEM_1767, hpy:HP1178, grl:LPB144_01320, bra:BRADO1063, pmob:HG718_01310, fla:SY85_11130, ahu:A6A40_03165, brk:CWS35_01960, ccoi:YSU_00810, heo:C694_04375, hpy:HP0775, hpy:HP1293, hpy:HP1198, heo:C694_03985, oni:Osc7112_4342, lep:Lepto7376_4199, hpy:HP1218, hpy:HP0829, hpy:HP0680, hpy:HP0364, hpy:HP1112, hpy:HP0321, hpy:HP0618, hhm:BN341_17700, elq:Ga0102493_11601, hpy:HP0409, hpy:HP0255, hpy:HP1213

Subsystem: Purine metabolism